Alternate Carbon Metabolism in Vibrio natriegens
Subsystem of Vibrio natriegens (jmcamza/biotech-strains-gems), a genome-scale metabolic model of Vibrio natriegens. It holds 124 reactions and 117 genes.
The model file names no subsystems; reactions are grouped by the subsystem or pathway that their identifiers have in BiGG, VMH, KEGG or MetaCyc, so a group may be only a fragment of its pathway.

reaction | equation | compartment | EC | gene rule | PMID
3-hydroxycinnamate hydroxylase | 3-hydroxycinnamic acid + H+ + Nicotinamide adenine dinucleotide - reduced + O2 => 2,3-dihydroxicinnamic acid + H2O + Nicotinamide adenine dinucleotide | cytosol | 1.14.13.127 | WP_065302548.1 | -
2,3-dihydroxycinnamate 1,2-dioxygenase | 2,3-dihydroxicinnamic acid + O2 => H+ + 2-hydroxy-6-ketononatrienedioate | cytosol | 1.13.11.16 | WP_065302547.1 | -
2-hydroxy-6-ketononotrienedioate hydrolase | H2O + 2-hydroxy-6-ketononatrienedioate => Fumarate + H+ + 2-Oxopent-4-enoate | cytosol | 3.7.1.14 | WP_065302546.1 | -
2-oxopent-4-enoate hydratase | H2O + 2-Oxopent-4-enoate => 4-Hydroxy-2-oxopentanoate | cytosol | 4.2.1.80 | WP_065302545.1 | -
4-hydroxy-2-oxopentanoate aldolase | 4-Hydroxy-2-oxopentanoate => Acetaldehyde + Pyruvate | cytosol | 4.1.3.39 | WP_065302544.1 | -
Aldehyde dehydrogenase (acetaldehyde, NAD) | Acetaldehyde + H2O + Nicotinamide adenine dinucleotide => Acetate + 2 H+ + Nicotinamide adenine dinucleotide - reduced | cytosol | 1.2.1.5 | WP_014231945.1 or WP_065302408.1 or WP_065303701.1 or WP_065303942.1 | -
Aldehyde dehydrogenase (acetaldehyde, NADP) | Acetaldehyde + H2O + Nicotinamide adenine dinucleotide phosphate => Acetate + 2 H+ + Nicotinamide adenine dinucleotide phosphate - reduced | cytosol | 1.2.1.5 | WP_014231945.1 | -
Methylisocitrate lyase | Methylisocitrate <=> Pyruvate + Succinate | cytosol | 4.1.3.30 | WP_014231937.1 | -
3-(3-hydroxy-phenyl)propionate hydroxylase | 3-(3-hydroxy-phenyl)propionate + H+ + Nicotinamide adenine dinucleotide - reduced + O2 => 3-(2,3-Dihydroxyphenyl)propanoate + H2O + Nicotinamide adenine dinucleotide | cytosol | 1.14.13.127 | WP_065302548.1 | -
2,3-dihydroxypheylpropionate 1,2-dioxygenase | 3-(2,3-Dihydroxyphenyl)propanoate + O2 => H+ + 2-Hydroxy-6-oxonona-2,4-diene-1,9-dioate | cytosol | 1.13.11.16 | WP_065302547.1 | -
2-hydroxy-6-ketonona-2,4-dienedioic acid hydrolase | H2O + 2-Hydroxy-6-oxonona-2,4-diene-1,9-dioate => H+ + 2-Oxopent-4-enoate + Succinate | cytosol | 3.7.1.14 | WP_065302546.1 | -
Arabinose-5-phosphate isomerase | D-Ribulose 5-phosphate <=> D-Arabinose 5-phosphate | cytosol | 5.3.1.13 | WP_014233075.1 | -
Alpha-amylase | 1,4-alpha-D-glucan => Maltohexaose | cytosol | - | - | -
Amylomaltase (maltohexaose) | Maltose + Maltohexaose => D-Glucose + Maltoheptaose | cytosol | 2.4.1.25 | WP_020333474.1 | -
Maltodextrin glucosidase (maltoheptaose) | H2O + Maltoheptaose => D-Glucose + Maltohexaose | cytosol | 3.2.1.20 | WP_065302648.1 | -
Maltodextrin glucosidase (maltohexaose) | H2O + Maltohexaose => D-Glucose + Maltopentaose | cytosol | 3.2.1.20 | WP_065302648.1 | -
Amylomaltase (maltopentaose) | Maltose + Maltopentaose => D-Glucose + Maltohexaose | cytosol | 2.4.1.25 | WP_020333474.1 | -
Maltodextrin phosphorylase (maltohexaose) | Maltohexaose + Phosphate <=> D-Glucose 1-phosphate + Maltopentaose | cytosol | 2.4.1.1 | WP_065300531.1 | -
Maltodextrin phosphorylase (maltopentaose) | Maltopentaose + Phosphate <=> D-Glucose 1-phosphate + Maltotetraose | cytosol | 2.4.1.1 | WP_065300531.1 | -
Maltodextrin phosphorylase (maltoheptaose) | Maltoheptaose + Phosphate <=> D-Glucose 1-phosphate + Maltohexaose | cytosol | 2.4.1.1 | WP_065300531.1 | -
Phosphoglucomutase | D-Glucose 1-phosphate <=> D-Glucose 6-phosphate | cytosol | 5.4.2.5 | WP_065299258.1 or WP_065302851.1 or WP_065303359.1 or WP_065303786.1 | -
UDPglucose--hexose-1-phosphate uridylyltransferase | Alpha-D-Galactose 1-phosphate + UDPglucose <=> D-Glucose 1-phosphate + UDPgalactose | cytosol | 2.7.7.12 | WP_065303796.1 | -
UDPglucose 4-epimerase | UDPglucose <=> UDPgalactose | cytosol | 5.1.3.2 | WP_065302585.1 or WP_065303608.1 or WP_065303797.1 | -
Amylomaltase (maltotetraose) | Maltose + Maltotetraose => D-Glucose + Maltopentaose | cytosol | 2.4.1.25 | WP_020333474.1 | -
Maltodextrin glucosidase (maltopentaose) | H2O + Maltopentaose => D-Glucose + Maltotetraose | cytosol | 3.2.1.74 | WP_065302648.1 | -
Maltodextrin glucosidase (maltotetraose) | H2O + Maltotetraose => D-Glucose + Maltotriose | cytosol | - | WP_065302648.1 | -
Amylomaltase (maltotriose) | Maltose + Maltotriose => D-Glucose + Maltotetraose | cytosol | 2.4.1.25 | WP_020333474.1 | -
Maltodextrin glucosidase (maltotriose) | H2O + Maltotriose => D-Glucose + Maltose | cytosol | 3.2.1.20 | WP_065302648.1 | -
Maltose trehalose isomerase | Trehalose <=> Maltose | cytosol | 5.4.99.16 | WP_065303120.1 | -
Alpha-amylase (periplasm) | 1,4-alpha-D-glucan => Maltohexaose | periplasm | - | WP_065301789.1 | -
Arbutin 6-phosphate glucohydrolase | Arbutin 6-phosphate + H2O => D-Glucose 6-phosphate + Hydroquinone | cytosol | 3.2.1.86 | WP_065303314.1 or WP_065303315.1 | -
N-acetylmuramate 6-phosphate hydrolase | N-acetylmuramate 6-phosphate + H2O => N-Acetyl-D-glucosamine 6-phosphate + D-Lactate | cytosol | 4.2.1.126 | WP_065301977.1 | -
N-acetylglucosamine-6-phosphate deacetylase | N-Acetyl-D-glucosamine 6-phosphate + H2O => Acetate + D-Glucosamine 6-phosphate | cytosol | 3.5.1.25 | WP_014231134.1 | -
Glucosamine-6-phosphate deaminase | D-Glucosamine 6-phosphate + H2O => D-Fructose 6-phosphate + Ammonium | cytosol | 3.5.99.6 | WP_014233442.1 | -
D-fructose 6-phosphate phosphatase | D-Fructose 6-phosphate + H2O => D-Fructose + Phosphate | cytosol | - | WP_065303197.1 | -
Hexokinase (D-fructose:ATP) | ATP + D-Fructose => ADP + D-Fructose 6-phosphate + H+ | cytosol | 2.7.1.4 | WP_065302250.1 | -
Mannitol-1-phosphate 5-dehydrogenase | D-Mannitol 1-phosphate + Nicotinamide adenine dinucleotide <=> D-Fructose 6-phosphate + H+ + Nicotinamide adenine dinucleotide - reduced | cytosol | 1.1.1.17 | WP_065301919.1 | -
N-acetylmannosamine 6-phosphate epimerase | N-Acetyl-D-mannosamine 6-phosphate <=> N-Acetyl-D-glucosamine 6-phosphate | cytosol | 5.1.3.9 | - | -
Alcohol dehydrogenase (glycerol) | D-Glyceraldehyde + H+ + Nicotinamide adenine dinucleotide - reduced <=> Glycerol + Nicotinamide adenine dinucleotide | cytosol | 1.1.1.72 | WP_020335086.1 or WP_065303713.1 | -
Glycerol kinase | ATP + Glycerol => ADP + Glycerol 3-phosphate + H+ | cytosol | 2.7.1.30 | WP_014232826.1 | -
Glycerol-3-phosphate dehydrogenase (NADP) | Glycerol 3-phosphate + Nicotinamide adenine dinucleotide phosphate <=> Dihydroxyacetone phosphate + H+ + Nicotinamide adenine dinucleotide phosphate - reduced | cytosol | 1.1.1.94 | WP_065302966.1 | -
Alkaline phosphatase | Dihydroxyacetone phosphate + H2O => Dihydroxyacetone + Phosphate | cytosol | 3.1.3.2 | WP_065302711.1 | -
L-fuculose 1-phosphate aldolase | L-Fuculose 1-phosphate <=> Dihydroxyacetone phosphate + L-Lactaldehyde | cytosol | 4.1.2.17 | WP_014233919.1 or WP_065303199.1 or WP_065303714.1 | -
Rhamnulose-1-phosphate aldolase | L-Rhamnulose 1-phosphate <=> Dihydroxyacetone phosphate + L-Lactaldehyde | cytosol | 4.1.2.19 | WP_014230965.1 | -
Tagatose-bisphosphate aldolase | D-Tagatose 1,6-biphosphate <=> Dihydroxyacetone phosphate + Glyceraldehyde 3-phosphate | cytosol | 4.1.2.40 | - | -
Lactaldehyde dehydrogenase | H2O + L-Lactaldehyde + Nicotinamide adenine dinucleotide => 2 H+ + L-Lactate + Nicotinamide adenine dinucleotide - reduced | cytosol | 1.2.1.22 | WP_014231945.1 or WP_014232554.1 or WP_065302408.1 or WP_065303942.1 | -
Lacaldehyde reductase (S-propane-1,2-diol forming) | H+ + L-Lactaldehyde + Nicotinamide adenine dinucleotide - reduced <=> (S)-Propane-1,2-diol + Nicotinamide adenine dinucleotide | cytosol | 1.1.1.77 | WP_065302377.1 or WP_065303826.1 | -
Glycerol-3-phosphatase | Glycerol 3-phosphate + H2O => Glycerol + Phosphate | cytosol | 3.1.3.21 | WP_065303197.1 | -
Alcohol dehydrogenase (butanol) | Nicotinamide adenine dinucleotide + Butanol <=> Butanal + H+ + Nicotinamide adenine dinucleotide - reduced | cytosol | 1.1.1, 1.1.1.- | WP_065303713.1 | -
Aldehyde dehydrogenase (butanal, NAD) | Butanal + H2O + Nicotinamide adenine dinucleotide => Butyrate (n-C4:0) + 2 H+ + Nicotinamide adenine dinucleotide - reduced | cytosol | - | WP_065303942.1 | -
Aldehyde dehydrogenase (propanal, NADP) | H2O + Nicotinamide adenine dinucleotide phosphate + Propanal => 2 H+ + Nicotinamide adenine dinucleotide phosphate - reduced + Propionate (n-C3:0) | cytosol | - | WP_014231945.1 | -
Acetate-CoA ligase (ADP-forming) | ATP + Coenzyme A + Propionate (n-C3:0) => ADP + Phosphate + Propanoyl-CoA | cytosol | 6.2.1.13 | WP_065302979.1 | -
2-methylcitrate synthase | H2O + Oxaloacetate + Propanoyl-CoA => 2-Methylcitrate + Coenzyme A + H+ | cytosol | 2.3.3.5 | WP_065302459.1 | -
2-methylcitrate dehydratase | 2-Methylcitrate => Cis-2-Methylaconitate + H2O | cytosol | 4.2.1.79 | - | -
2-methylisocitrate dehydratase | Cis-2-Methylaconitate + H2O <=> Methylisocitrate | cytosol | 4.2.1.99 | WP_065302460.1 or WP_065302855.1 | -
Phosphate acetyltransferase | Phosphate + Propanoyl-CoA => Coenzyme A + Propanoyl phosphate | cytosol | 2.3.1.8 | WP_014232520.1 or WP_065303776.1 | -
Propionate kinase | ADP + Propanoyl phosphate <=> ATP + Propionate (n-C3:0) | cytosol | 2.7.2.15 | WP_065303712.1 | -
Allantoate amidohydrolase | Allantoate + 2 H+ + 2 H2O => CO2 + 2 Ammonium + (-)-Ureidoglycolate | cytosol | 3.5.3.9 | WP_065302550.1 | -
N-acetyl-D-mannosamine kinase | N-Acetyl-D-mannosamine + ATP => N-Acetyl-D-mannosamine 6-phosphate + ADP + H+ | cytosol | 2.7.1.60 | - | -
L-fucose isomerase | D Arabinose <=> D-Ribulose | cytosol | 5.3.1.3 | WP_065302877.1 or WP_065303716.1 | -
L-arabinose isomerase | L-Arabinose <=> L-Ribulose | cytosol | 5.3.1.4 | WP_020335001.1 | -
L-ribulokinase (L-ribulose) | ATP + L-Ribulose => ADP + H+ + L-Ribulose 5-phosphate | cytosol | 2.7.1.16 | WP_065303160.1 | -
L-ribulose-phosphate 4-epimerase | L-Ribulose 5-phosphate <=> D-Xylulose 5-phosphate | cytosol | 5.1.3.4 | WP_020335000.1 | -
Arginine deiminase | L-Arginine + H2O => L-Citrulline + Ammonium | cytosol | 3.5.3.6 | WP_014233061.1 | -
6-phospho-beta-glucosidase | H2O + 6pgg c => D-Glucose 6-phosphate + D-Glucose | cytosol | - | WP_065303315.1 | -
3,5-cyclic-nucleotide phosphodiesterase | H2O + Cyclic diguanosine monophosphate => H+ + 5-Phosphoguanylyl(3->5)guanosine | cytosol | - | WP_014231495.1 or WP_065301820.1 or WP_065301923.1 or WP_065302113.1 or WP_065302509.1 or WP_065302833.1 or WP_065302902.1 or WP_065303435.1 or WP_065303925.1 or WP_065303967.1 | -
Diacetylchitobiose-6-phosphate hydrolase | Diacetylchitobiose-6-phosphate + H2O => N-Acetyl-D-glucosamine + N-Acetyl-D-glucosamine 6-phosphate | cytosol | - | - | -
D(-)-tartrate dehydratase | D-tartrate => H2O + Oxaloacetate | cytosol | 4.2.1.81 | WP_014232353.1 | -
Fatty acid oxidation (Butanoyl-CoA ) | Butanoyl-CoA + Flavin adenine dinucleotide oxidized + H2O + Nicotinamide adenine dinucleotide => Acetoacetyl-CoA + Flavin adenine dinucleotide reduced + H+ + Nicotinamide adenine dinucleotide - reduced | cytosol | - | WP_014230439.1 and WP_065302762.1 | -
L-fucose isomerase | L-Fucose <=> L-fuculose | cytosol | 5.3.1.3 | WP_065303716.1 | -
L-fuculokinase | ATP + L-fuculose => ADP + L-Fuculose 1-phosphate + H+ | cytosol | 2.7.1.51 | WP_065303715.1 | -
Beta-fructofuranosidase | H2O + Sucrose 6-phosphate => D-Fructose + D-Glucose 6-phosphate | cytosol | 3.2.1.26 | WP_065302249.1 | -
Fructose-1-phosphate kinase | ATP + D-Fructose 1-phosphate => ADP + D-Fructose 1,6-bisphosphate + H+ | cytosol | 2.7.1.56 | WP_065303646.1 | -
Glycerol-2-phosphate phosphatase | Glycerol 2-phosphate + H2O => Glycerol + Phosphate | cytosol | 3.1.3.19 | WP_014230926.1 | -
Aldose-1-epimerase | Beta D-Galactose => D-Galactose | periplasm | 5.1.3.3 | WP_065304010.1 or WP_081281041.1 | -
A-galactosidase (melibiose) | H2O + Melibiose => D-Galactose + D-Glucose | cytosol | 3.2.1.22 | WP_065302200.1 or WP_065302648.1 or WP_065303680.1 | -
Galactokinase | ATP + D-Galactose <=> ADP + Alpha-D-Galactose 1-phosphate + H+ | cytosol | 2.7.1.6 | WP_065303795.1 | -
Gluconokinase | ATP + D-Gluconate => 6-Phospho-D-gluconate + ADP + H+ | cytosol | 2.7.1.12 | WP_014230460.1 or WP_014234025.1 | -
Glucuronate isomerase (D-glucuronate) | D-Glucuronate <=> D-Fructuronate | cytosol | 5.3.1.12 | WP_065302335.1 | -
Mannonate oxidoreductase | D-Mannonate + Nicotinamide adenine dinucleotide <=> D-Fructuronate + H+ + Nicotinamide adenine dinucleotide - reduced | cytosol | 1.1.1.57 | WP_065302336.1 | -
Glucuronate isomerase (D-galacturonate) | D-Galacturonate <=> D-Tagaturonate | cytosol | 5.3.1.12 | WP_065302335.1 | -
Hydroxypyruvate isomerase | Hydroxypyruvate <=> 2-Hydroxy-3-oxopropanoate | cytosol | 5.3.1.22 | WP_065303428.1 | -
Tartronate semialdehyde reductase | 2-Hydroxy-3-oxopropanoate + H+ + Nicotinamide adenine dinucleotide - reduced <=> (R)-Glycerate + Nicotinamide adenine dinucleotide | cytosol | 1.1.1.60 | WP_014233917.1 or WP_065303940.1 | -
Hydroxypyruvate reductase (NADH) | H+ + Hydroxypyruvate + Nicotinamide adenine dinucleotide - reduced => (R)-Glycerate + Nicotinamide adenine dinucleotide | cytosol | 1.1.1.81 | WP_065302914.1 or WP_065302988.1 | -
Hydroxypyruvate reductase (NADPH) | H+ + Hydroxypyruvate + Nicotinamide adenine dinucleotide phosphate - reduced => (R)-Glycerate + Nicotinamide adenine dinucleotide phosphate | cytosol | 1.1.1.81 | WP_065302988.1 | -
Acetyl-CoA:hexanoate-CoA transferase | Acetyl-CoA + Hexanoate (n-C6:0) => Acetate + Hexanoyl-CoA (n-C6:0CoA) | cytosol | 2.8.3.8 | - | -
Ketoinositol reductase | Myo-Inositol + Nicotinamide adenine dinucleotide phosphate <=> H+ + Nicotinamide adenine dinucleotide phosphate - reduced + 2-Inosose | cytosol | - | WP_014234524.1 | -
B-galactosidase | H2O + Lactose => D-Galactose + D-Glucose | cytosol | 3.2.1.23 | WP_081281039.1 | -
Lyxose isomerase | L-Lyxose => L-Xylulose | cytosol | 5.3.1.- | WP_065296401.1 | -
L-xylulokinase | ATP + L-Xylulose => ADP + H+ + L-Xylulose 5-phosphate | cytosol | 2.7.1.53 | WP_065303160.1 | -
L-xylulose 5-phosphate 3-epimerase | L-Xylulose 5-phosphate => L-Ribulose 5-phosphate | cytosol | 5.1.3.22 | WP_020335000.1 | -
D-mannonate hydrolyase | D-Mannonate => 2-Dehydro-3-deoxy-D-gluconate + H2O | cytosol | 4.2.1.8 | WP_065302338.1 | -
2-dehydro-3-deoxygluconokinase | 2-Dehydro-3-deoxy-D-gluconate + ATP => 2-Dehydro-3-deoxy-D-gluconate 6-phosphate + ADP + H+ | cytosol | 2.7.1.45 | WP_065303202.1 | -
2-Oxobutanoate formate lyase | 2-Oxobutanoate + Coenzyme A => Formate + Propanoyl-CoA | cytosol | 2.3.1.54 | WP_020332855.1 or WP_065301970.1 or (WP_014231297.1 and WP_020332855.1) or (WP_014231297.1 and WP_020332855.1 and WP_065301970.1) | -
Phenylacetate-CoA ligase | ATP + Coenzyme A + Phenylacetic acid => AMP + Phenylacetyl-CoA + Diphosphate | cytosol | 6.2.1.30 | WP_065303442.1 | -
Phosphofructokinase | ATP + D-Tagatose 6-phosphate => ADP + H+ + D-Tagatose 1,6-biphosphate | cytosol | 2.7.1.56 | WP_014233238.1 or WP_065303646.1 | -
Phosphoglycolate phosphatase | 2-Phosphoglycolate + H2O => Glycolate + Phosphate | cytosol | 3.1.3.18 | WP_065301799.1 or WP_065302958.1 or WP_065303786.1 | -
Phosphomannomutase | D-Mannose 1-phosphate <=> D-Mannose 6-phosphate | cytosol | 5.4.2.8 | WP_065302851.1 or WP_065303855.1 | -
Mannose 6-phosphate phosphatase | H2O + D-Mannose 6-phosphate => D-Mannose + Phosphate | cytosol | - | WP_065303197.1 | -
Hexokinase (D-mannose:ATP) | ATP + D-Mannose => ADP + H+ + D-Mannose 6-phosphate | cytosol | 2.7.1.7 | - | -
Phosphopentomutase | Alpha-D-Ribose 1-phosphate <=> Alpha-D-Ribose 5-phosphate | cytosol | 5.4.2, 5.4.2.2, 5.4.2.7 | WP_065297323.1 or WP_065302851.1 or WP_065303855.1 | -
Ribose 5-phosphate phosphatase | H2O + Alpha-D-Ribose 5-phosphate => Phosphate + D-Ribose | cytosol | - | WP_065303197.1 | -
Ribokinase | ATP + D-Ribose => ADP + H+ + Alpha-D-Ribose 5-phosphate | cytosol | 2.7.1.15 | WP_065298917.1 | -
Phosphopentomutase 2 (deoxyribose) | 2-Deoxy-D-ribose 1-phosphate <=> 2-Deoxy-D-ribose 5-phosphate | cytosol | 5.4.2.7 | WP_065297323.1 | -
Deoxyribose-phosphate aldolase | 2-Deoxy-D-ribose 5-phosphate => Acetaldehyde + Glyceraldehyde 3-phosphate | cytosol | 4.1.2.4 | WP_014232867.1 | -
Phenylpropanoate Dioxygenase | H+ + Nicotinamide adenine dinucleotide - reduced + O2 + Phenylpropanoate => Cis-3-(3-carboxyethyl)-3,5-cyclohexadiene-1,2-diol + Nicotinamide adenine dinucleotide | cytosol | 1.14.12.19 | WP_014231690.1 and WP_020333183.1 and WP_020333184.1 and WP_065302564.1 | -
2,3-dihydroxyphenylpropionate dehydrogenase | Cis-3-(3-carboxyethyl)-3,5-cyclohexadiene-1,2-diol + Nicotinamide adenine dinucleotide => 3-(2,3-Dihydroxyphenyl)propanoate + H+ + Nicotinamide adenine dinucleotide - reduced | cytosol | 1.3.1.87 | WP_020333181.1 | -
L-rhamnose isomerase | L-Rhamnose <=> L-Rhamnulose | cytosol | 5.3.1.14 | WP_065296401.1 | -
Rhamnulokinase | ATP + L-Rhamnulose => ADP + H+ + L-Rhamnulose 1-phosphate | cytosol | 2.7.1.5 | WP_065302004.1 | -
Sucrose hydrolyzing enzyme | H2O + Sucrose => D-Fructose + D-Glucose | cytosol | 3.2.1.48 | WP_065302249.1 | -
Taurine dioxygenase | 2-Oxoglutarate + O2 + Taurine => Aminoacetaldehyde + CO2 + H+ + Sulfite + Succinate | cytosol | 1.14.11.17 | - | -
Trehalose-6-phosphate hydrolase | H2O + Alpha,alpha'-Trehalose 6-phosphate => D-Glucose 6-phosphate + D-Glucose | cytosol | 3.2.1.93 | WP_065302048.1 | -
UDP-N-acetyl-D-galactosamine pyrophosphohydrolase (periplasm) | H2O + UDP-N-acetyl-D-galactosamine => N-Acetyl-D-galactosamine 1-phosphate + 2 H+ + UMP | periplasm | 3.6.1.45 | WP_065302056.1 | -
UDP-N-acetyl-D-glucosamine pyrophosphohydrolase (periplasm) | H2O + UDP-N-acetyl-D-glucosamine => N-Acetyl-D-glucosamine 1-phosphate + 2 H+ + UMP | periplasm | 3.6.1.45 | WP_065302056.1 | -
UDPgalactose pyrophosphohydrolase | H2O + UDPgalactose => Alpha-D-Galactose 1-phosphate + 2 H+ + UMP | periplasm | 3.6.1.45 | WP_065302056.1 | -
UDPglucose pyrophosphohydrolase | H2O + UDPglucose => D-Glucose 1-phosphate + 2 H+ + UMP | periplasm | 3.6.1.9 | WP_065302056.1 | -
UDP-D-glucuronate pyrophosphohydrolase (periplasm) | H2O + UDP-D-glucuronate => D-Glucuronate 1-phosphate + 2 H+ + UMP | periplasm | - | WP_065302056.1 | -
3-methyl-2-oxopentanoate dehydrogenase (ferredoxin) | (S)-3-Methyl-2-oxopentanoate + Coenzyme A + Ferredoxin (oxidized form 4:2) <=> CO2 + H+ + 2-Methylbutanoyl-CoA + Ferredoxin (reduced form 4:2) | cytosol | - | - | -
Xylose isomerase | D-Xylose <=> D-Xylulose | cytosol | 5.3.1.5 | - | -
Xylulokinase | ATP + D-Xylulose => ADP + H+ + D-Xylulose 5-phosphate | cytosol | 2.7.1.17 | WP_065303160.1 or WP_065303787.1 | -
Gamma-glutamyl-gamma aminobutyric acid dehydrogenase | Gamma-glutamyl-gamma-butyraldehyde + H2O + Nicotinamide adenine dinucleotide phosphate <=> Gamma-glutamyl-gamma aminobutyric acid + 2 H+ + Nicotinamide adenine dinucleotide phosphate - reduced | cytosol | 1.2.1.- | WP_065302408.1 | -
Gamma-glutamyl-gamma-aminobutyric acid hydrolase | Gamma-glutamyl-gamma aminobutyric acid + H2O => 4-Aminobutanoate + L-Glutamate | cytosol | 3.5.1.94 | WP_014232025.1 | -
Gamma glutamyl putrescine synthase | ATP + L-Glutamate + Putrescine => ADP + Gamma-glutamyl-putrescine + H+ + Phosphate | cytosol | 6.3.1.11 | WP_014232026.1 | -
Gamma glutamyl putrescine oxidase | Gamma-glutamyl-putrescine + H2O + O2 => Gamma-glutamyl-gamma-butyraldehyde + Hydrogen peroxide + Ammonium | cytosol | - | WP_065302409.1 | -

Genes: WP_065302548.1, WP_014233075.1, WP_065301789.1, WP_065303314.1, WP_065303315.1, WP_065302979.1, WP_065301977.1, WP_014231134.1, WP_020335086.1, WP_065303713.1, WP_014231945.1, WP_065302408.1, WP_065303701.1, WP_065303942.1, WP_065302711.1, WP_065302550.1, WP_020333474.1, WP_065302877.1, WP_065303716.1, WP_020335001.1, WP_014233061.1, WP_014231495.1, WP_065301820.1, WP_065301923.1, WP_065302113.1, WP_065302509.1, WP_065302833.1, WP_065302902.1, WP_065303435.1, WP_065303925.1, WP_065303967.1, WP_065303202.1, WP_065302547.1, WP_020333181.1, WP_014232867.1, WP_014232353.1, WP_065303197.1, WP_014230439.1, WP_065302762.1, WP_065303715.1, WP_014233919.1, WP_065303199.1, WP_065303714.1, WP_065302249.1, WP_065303646.1, WP_014230926.1, WP_065302966.1, WP_014233442.1, WP_065303795.1, WP_065304010.1, WP_081281041.1, WP_065302200.1, WP_065302648.1, WP_065303680.1, WP_014232025.1, WP_065302409.1, WP_014232026.1, WP_014232826.1, WP_014230460.1, WP_014234025.1, WP_065302335.1, WP_065302250.1, WP_065302546.1, WP_065302544.1, WP_065303428.1, WP_065302914.1, WP_065302988.1, WP_014234524.1, WP_081281039.1, WP_014232554.1, WP_065302377.1, WP_065303826.1, WP_065296401.1, WP_065301919.1, WP_065302336.1, WP_014231937.1, WP_065302459.1, WP_065302460.1, WP_065302855.1, WP_065300531.1, WP_065302338.1, WP_065303120.1, WP_020332855.1, WP_065301970.1, WP_014231297.1, WP_065302545.1, WP_065303442.1, WP_014233238.1, WP_065301799.1, WP_065302958.1, WP_065303786.1, WP_065299258.1, WP_065302851.1, WP_065303359.1, WP_065303855.1, WP_065303712.1, WP_065297323.1, WP_014231690.1, WP_020333183.1, WP_020333184.1, WP_065302564.1, WP_014232520.1, WP_065303776.1, WP_065298917.1, WP_065303160.1, WP_020335000.1, WP_065302004.1, WP_014230965.1, WP_065302048.1, WP_014233917.1, WP_065303940.1, WP_065302056.1, WP_065302585.1, WP_065303608.1, WP_065303797.1, WP_065303796.1, WP_065303787.1